Cardiolipin Biosynthesis CL(i-12:0/i-19:0/a-17:0/18:2(9Z,11Z))[rac] (SMP0470660)

Organism: Homo sapiens
Category: Metabolite Pathway / Metabolic

Summary:
Cardiolipin (CL) is an important component of the inner mitochondrial membrane where it constitutes about 20% of the total lipid composition. It is essential for the optimal function of numerous enzymes that are involved in mitochondrial energy metabolism (Wikipedia). Cardiolipin biosynthesis occurs mainly in the mitochondria, but there also exists an alternative synthesis route for CDP-diacylglycerol that takes place in the endoplasmic reticulum. This second route may supplement this pathway. All membrane-localized enzymes are coloured dark green in the image. First, dihydroxyacetone phosphate (or glycerone phosphate) from glycolysis is used by the cytosolic enzyme glycerol-3-phosphate dehydrogenase [NAD(+)] to synthesize sn-glycerol 3-phosphate. Second, the mitochondrial outer membrane enzyme glycerol-3-phosphate acyltransferase esterifies an acyl-group to the sn-1 position of sn-glycerol 3-phosphate to form 1-acyl-sn-glycerol 3-phosphate (lysophosphatidic acid or LPA). Third, the enzyme 1-acyl-sn-glycerol-3-phosphate acyltransferase converts LPA into phosphatidic acid (PA or 1,2-diacyl-sn-glycerol 3-phosphate) by esterifying an acyl-group to the sn-2 position of the glycerol backbone. PA is then transferred to the inner mitochondrial membrane to continue cardiolipin synthesis. Fourth, magnesium-dependent phosphatidate cytidylyltransferase catalyzes the conversion of PA into CDP-diacylglycerol. Fifth, CDP-diacylglycerol--glycerol-3-phosphate 3-phosphatidyltransferase synthesizes phosphatidylglycerophosphate (PGP). Sixth, phosphatidylglycerophosphatase and protein-tyrosine phosphatase dephosphorylates PGP to form phosphatidylglycerol (PG). Last, cardiolipin synthase catalyzes the synthesis of cardiolipin by transferring a phosphatidyl group from a second CDP-diacylglycerol to PG. It requires a divalent metal cation cofactor.

References:
PMID 16678169, PMID 21173190, PMID 22409430, PMID 18238778, PMID 16460752, PMID 24549054, PMID 7772607, PMID 14702039, PMID 17974005